S42_minglc_871_04-11-2021 (andreas-wagner-uzh/community-assembly-2022): genome-scale metabolic model of an organism or community that the file does not name
File S42_minglc_871_04-11-2021.xml in the GitHub repository andreas-wagner-uzh/community-assembly-2022.

The model has 2163 reactions, 5616 metabolites and 0 genes. Metabolites by compartment: cytosol 4836, periplasm 447, extracellular space 333.
The model file names no subsystems; reactions are grouped by the subsystem or pathway that their identifiers have in BiGG, VMH, KEGG or MetaCyc, so a group may be only a fragment of its pathway.

Subsystems (reactions, genes):
- Transport: 775, 0
- Reactions with no subsystem: 738, 0
- Exchange and demand reactions: 316, 0
- Benzoate degradation: 18, 0
- Arginine and proline metabolism: 14, 0
- Tyrosine metabolism: 12, 0
- Aminobenzoate degradation: 11, 0
- Cysteine and methionine metabolism: 11, 0
- Pyrimidine metabolism: 9, 0
- Glycolysis / Gluconeogenesis: 8, 0
- Phenylalanine metabolism: 8, 0
- Glyoxylate and dicarboxylate metabolism: 7, 0
- Phenylpropanoid biosynthesis: 7, 0
- Pyruvate metabolism: 6, 0
- Ubiquinone and other terpenoid-quinone biosynthesis: 6, 0
- Purine metabolism: 6, 0
- Ascorbate and aldarate metabolism: 5, 0
- Histidine metabolism: 5, 0
- One carbon pool by folate: 5, 0
- Pentose phosphate pathway: 5, 0
- Methane metabolism: 5, 0
- Lysine degradation: 5, 0
- Phenylalanine, tyrosine and tryptophan biosynthesis: 5, 0
- Tryptophan metabolism: 5, 0
- Pentose and glucuronate interconversions: 5, 0
- Primary bile acid biosynthesis: 5, 0
- Valine, leucine and isoleucine biosynthesis: 4, 0
- Nicotinate and nicotinamide metabolism: 4, 0
- Caffeine metabolism: 4, 0
- Terpenoid backbone biosynthesis: 4, 0
- Glycerophospholipid metabolism: 4, 0
- beta-Alanine metabolism: 4, 0
- Fructose and mannose metabolism: 4, 0
- Toluene degradation: 4, 0
- Lysine biosynthesis: 4, 0
- Riboflavin metabolism: 4, 0
- Retinol metabolism: 4, 0
- Chlorocyclohexane and chlorobenzene degradation: 3, 0
- Porphyrin and chlorophyll metabolism: 3, 0
- Alanine, aspartate and glutamate metabolism: 3, 0
- Steroid hormone biosynthesis: 3, 0
- Flavonoid biosynthesis: 3, 0
- Butanoate metabolism: 3, 0
- Folate biosynthesis: 3, 0
- Biosynthesis of unsaturated fatty acids: 3, 0
- Galactose metabolism: 3, 0
- Glycine, serine and threonine metabolism: 3, 0
- Vitamin B6 metabolism: 3, 0
- Tropane, piperidine and pyridine alkaloid biosynthesis: 3, 0
- Fatty acid elongation: 2, 0
- Cyanoamino acid metabolism: 2, 0
- Thiamine metabolism: 2, 0
- adenosylcobalamin biosynthesis II (aerobic): 2, 0
- D-Glutamine and D-glutamate metabolism: 2, 0
- Steroid biosynthesis: 2, 0
- Glutathione metabolism: 2, 0
- Sulfur metabolism: 2, 0
- glycolate and glyoxylate degradation III: 2, 0
- Caprolactam degradation: 2, 0
- C5-Branched dibasic acid metabolism: 2, 0
- Styrene degradation: 2, 0
- Propanoate metabolism: 2, 0
- Phosphonate and phosphinate metabolism: 2, 0
- Amino sugar and nucleotide sugar metabolism: 2, 0
- bile acid biosynthesis, neutral pathway: 2, 0
- Carotenoid biosynthesis: 2, 0
- Carbon fixation in photosynthetic organisms: 1, 0
- Valine, leucine and isoleucine degradation: 1, 0
- sorbitol biosynthesis II: 1, 0
- Chloroalkane and chloroalkene degradation: 1, 0
- Naphthalene degradation: 1, 0
- L-arginine degradation XI: 1, 0
- Taurine and hypotaurine metabolism: 1, 0
- Isoflavonoid biosynthesis: 1, 0
- trehalose degradation V: 1, 0
- Carbon fixation pathways in prokaryotes: 1, 0
- superoxide radicals degradation: 1, 0
- Insect hormone biosynthesis: 1, 0
- propene degradation: 1, 0
- beta-alanine biosynthesis II: 1, 0
- D-sorbitol biosynthesis I: 1, 0
- L-proline biosynthesis IV: 1, 0
- iron reduction and absorption: 1, 0
- pyruvate fermentation to ethanol II: 1, 0
- Biosynthesis of 12-, 14- and 16-membered macrolides: 1, 0
- catechol degradation to beta-ketoadipate: 1, 0
- Citrate cycle (TCA cycle): 1, 0
- Starch and sucrose metabolism: 1, 0
- Arachidonic acid metabolism: 1, 0
- Fatty Acid Degradation: 1, 0
- homospermidine biosynthesis: 1, 0
- Glycerolipid metabolism: 1, 0
- Isoquinoline alkaloid biosynthesis: 1, 0
- manganese oxidation I: 1, 0
- rosmarinic acid biosynthesis I: 1, 0
- beta-pyrazole-1-ylalanine biosynthesis: 1, 0
- L-idonate degradation: 1, 0
- 4-chlorocatechol degradation: 1, 0
- Polyketide sugar unit biosynthesis: 1, 0
- D-Arginine and D-ornithine metabolism: 1, 0
- Pantothenate and CoA biosynthesis: 1, 0
- lipoxin biosynthesis: 1, 0
- chlorogenic acid degradation: 1, 0
- methane oxidation to methanol I: 1, 0
- gallate degradation II: 1, 0
- Polycyclic aromatic hydrocarbon degradation: 1, 0
- phytyl diphosphate biosynthesis: 1, 0
- L-proline biosynthesis II (from arginine): 1, 0
- Spodoptera littoralis pheromone biosynthesis: 1, 0
- S-methyl-5-thio-alpha-D-ribose 1-phosphate degradation II: 1, 0
- superpathway of pentose and pentitol degradation: 1, 0
- N-methyl-Δ1-pyrrolinium cation biosynthesis: 1, 0
- Biotin metabolism: 1, 0

Biomass reaction ECOLI_1_Biomass: H2O [cytosol] + ATP [cytosol] + NAD [cytosol] + NADP [cytosol] + CoA [cytosol] + FAD [cytosol] + Pyridoxal phosphate [cytosol] + S-Adenosyl-L-methionine [cytosol] + Fe2+ [cytosol] + L-Glutamate [cytosol] + Heme [cytosol] + Manganese [cytosol] + Glycine [cytosol] + Zn2+ [cytosol] + L-Alanine [cytosol] + GTP [cytosol] + L-Lysine [cytosol] + L-Aspartate [cytosol] + Sulfate [cytosol] + L-Arginine [cytosol] + CTP [cytosol] + L-Glutamine [cytosol] + L-Serine [cytosol] + TPP [cytosol] + L-Methionine [cytosol] + UTP [cytosol] + Ca2+ [cytosol] + L-Tryptophan [cytosol] + L-Phenylalanine [cytosol] + L-Tyrosine [cytosol] + L-Cysteine [cytosol] + Tetrahydrofolate [cytosol] + C00115 [cytosol] + L-Leucine [cytosol] + dATP [cytosol] + L-Histidine [cytosol] + 5-10-Methylenetetrahydrofolate [cytosol] + L-Proline [cytosol] + L-Asparagine [cytosol] + Co2+ [cytosol] + L-Valine [cytosol] + L-Threonine [cytosol] + 10-Formyltetrahydrofolate [cytosol] + K+ [cytosol] + Riboflavin [cytosol] + dGTP [cytosol] + Mg [cytosol] + L-Isoleucine [cytosol] + dCTP [cytosol] + TTP [cytosol] + Siroheme [cytosol] + NH3 [cytosol] + C03543 [cytosol] + 2-Octaprenyl-6-hydroxyphenol [cytosol] + kdo2-lipid iva [extracellular space] + Molybdate [cytosol] + cu2 [cytosol] + fe3 [cytosol] + murein5px4p [periplasm] + Phosphatidylethanolamine (dihexadecanoyl, n-C16:0) [cytosol] + pe160 [periplasm] + Phosphatidylethanolamine (dihexadec-9enoyl, n-C16:1) [cytosol] + pe161 [periplasm] => ADP [cytosol] + Phosphate [cytosol] + PPi [cytosol] + H+ [cytosol]

Biomass reaction E. coli biomass objective function (iJO1366) - WT - with 53.95 GAM estimate: 0.000223 2-Demethylmenaquinol 8 [cytosol] + 2.5e-05 [2Fe-2S] iron-sulfur cluster [cytosol] + 0.000248 [4Fe-4S] iron-sulfur cluster [cytosol] + 48.7529 H2O [cytosol] + 54.12 ATP [cytosol] + 0.001787 NAD [cytosol] + 4.5e-05 NADH [cytosol] + 0.000335 NADPH [cytosol] + 0.000112 NADP [cytosol] + 0.000168 CoA [cytosol] + 0.000223 FAD [cytosol] + 0.000223 Pyridoxal phosphate [cytosol] + 0.000223 S-Adenosyl-L-methionine [cytosol] + 0.006388 Fe2+ [cytosol] + 0.000279 Acetyl-CoA [cytosol] + 0.255712 L-Glutamate [cytosol] + 0.000223 Heme [cytosol] + 0.000658 Manganese [cytosol] + 0.595297 Glycine [cytosol] + 0.000324 Zn2+ [cytosol] + 0.499149 L-Alanine [cytosol] + 0.209121 GTP [cytosol] + 0.333448 L-Lysine [cytosol] + 0.234232 L-Aspartate [cytosol] + 0.000223 GSH [cytosol] + 0.004126 Sulfate [cytosol] + 0.28742 L-Arginine [cytosol] + 0.129799 CTP [cytosol] + 0.255712 L-Glutamine [cytosol] + 0.209684 L-Serine [cytosol] + 0.000223 TPP [cytosol] + 0.149336 L-Methionine [cytosol] + 0.140101 UTP [cytosol] + 0.004952 Ca2+ [cytosol] + 0.055234 L-Tryptophan [cytosol] + 0.180021 L-Phenylalanine [cytosol] + 0.133993 L-Tyrosine [cytosol] + 3.1e-05 Malonyl-CoA [cytosol] + 9.8e-05 Succinyl-CoA [cytosol] + 0.088988 L-Cysteine [cytosol] + 0.000223 Tetrahydrofolate [cytosol] + 2e-06 btn [cytosol] + 0.437778 L-Leucine [cytosol] + 0.024805 dATP [cytosol] + 0.03327 Putrescine [cytosol] + 0.092056 L-Histidine [cytosol] + 0.000223 5-10-Methylenetetrahydrofolate [cytosol] + 0.214798 L-Proline [cytosol] + 0.234232 L-Asparagine [cytosol] + 2.4e-05 Co2+ [cytosol] + 0.154187 glycogen [cytosol] + 0.411184 L-Valine [cytosol] + 0.246506 L-Threonine [cytosol] + 0.000223 adocbl [cytosol] + 0.000223 10-Formyltetrahydrofolate [cytosol] + 0.18569 K+ [cytosol] + 0.000223 chor [cytosol] + 0.000223 Riboflavin [cytosol] + 0.025612 dGTP [cytosol] + 0.000307 ni2 [cytosol] + 0.008253 Mg [cytosol] + 0.006744 Spermidine [cytosol] + 0.000223 QH2 [cytosol] + 0.282306 L-Isoleucine [cytosol] + 0.000223 5mthf [cytosol] + 0.025612 dCTP [cytosol] + 0.024805 TTP [cytosol] + 0.004952 cl [cytosol] + 0.000223 Siroheme [cytosol] + 0.012379 NH3 [cytosol] + 5.5e-05 udcpdp [cytosol] + 0.000223 Menaquinol [cytosol] + 7e-06 Molybdate [cytosol] + 0.000116 Bis-molybdopterin guanine dinucleotide [cytosol] + 0.002944 clpn160 [periplasm] + 0.00229 clpn161 [periplasm] + 0.00118 clpn181 [periplasm] + 0.008151 colipa [extracellular space] + 0.000674 cu2 [cytosol] + 0.000223 Enterochelin [cytosol] + 0.007428 fe3 [cytosol] + 0.000223 Heme O C49H56FeN4O5 [cytosol] + 3e-06 Lipoate (protein bound) [cytosol] + 7e-06 Molybdopterin cytosine dinucleotide [cytosol] + 7e-06 Molybdopterin guanine dinucleotide [cytosol] + 0.001345 murein3p3p [periplasm] + 0.000605 murein3px4p [periplasm] + 0.005381 murein4p4p [periplasm] + 0.005448 murein4px4p [periplasm] + 0.000673 murein4px4px4p [periplasm] + 0.012366 Phosphatidylethanolamine (dihexadecanoyl, n-C16:0) [cytosol] + 0.031798 pe160 [periplasm] + 0.009618 Phosphatidylethanolamine (dihexadec-9enoyl, n-C16:1) [cytosol] + 0.024732 pe161 [periplasm] + 0.004957 Phosphatidylethanolamine (dioctadec-11-enoyl, n-C18:1) [cytosol] + 0.012747 pe181 [periplasm] + 0.005707 Phosphatidylglycerol (dihexadecanoyl, n-C16:0) [cytosol] + 0.004892 pg160 [periplasm] + 0.004439 Phosphatidylglycerol (dihexadec-9-enoyl, n-C16:1) [cytosol] + 0.003805 pg161 [periplasm] + 0.002288 Phosphatidylglycerol (dioctadec-11-enoyl, n-C18:1) [cytosol] + 0.001961 pg181 [periplasm] => 53.95 ADP [cytosol] + 53.9459 Phosphate [cytosol] + 0.749831 PPi [cytosol] + 53.95 H+ [cytosol]